One subsystem of Automatically generated from KEGG database (eljungqvist/eciGEL), a genome-scale metabolic model of an organism or community that the file does not name: 4 reactions and 1 gene.

reaction | equation | compartment | EC | gene rule | PMID
5,6,7,8-tetrahydrofolate:NADP+ oxidoreductase | NADP+ + Tetrahydrofolate -> NADPH + H+ + Dihydrofolate | cytosol | 1.5.1.3 | IB49_00910 | -
5,6,7,8-tetrahydrofolate:NADP+ oxidoreductase (reversible) | NADPH + H+ + Dihydrofolate -> NADP+ + Tetrahydrofolate | cytosol | 1.5.1.3 | IB49_00910 | -
dihydrofolate:NADP+ oxidoreductase | NADP+ + Dihydrofolate -> NADPH + H+ + Folate | cytosol | 1.5.1.3 | IB49_00910 | -
dihydrofolate:NADP+ oxidoreductase (reversible) | NADPH + H+ + Folate -> NADP+ + Dihydrofolate | cytosol | 1.5.1.3 | IB49_00910 | -

Subsystem: One carbon pool by folate, Folate biosynthesis